729.347 (emmamglass/PATHGENN): Lysine biosynthesis
Organism: Parahaemophilus parainfluenzae
10 reactions and 13 genes.
The model file names no subsystems; reactions are grouped by the subsystem or pathway that their identifiers have in BiGG, VMH, KEGG or MetaCyc, so a group may be only a fragment of its pathway.
Gene identifiers with a prefix, such as ble:BleG1_2410, appear to be sequence matches in KEGG and can belong to other species.

1. N6-Acetyl-LL-2,6-diaminoheptanedioate amidohydrolase, EC 3.5.1.47
   N-acetyl-LL-2,6-diaminopimelate + H2O ⇌ LL-2,6-Diaminopimelate + Acetate  (cytosol)
   Genes: ble:BleG1_2410

2. N-Succinyl-LL-2,6-diaminoheptanedioate amidohydrolase, EC 3.5.1.18
   N-Succinyl-L-2,6-diaminopimelate + H2O ⇌ Succinate + LL-2,6-Diaminopimelate  (cytosol)
   Genes: hpr:PARA_12970

3. DAPE, EC 5.1.1.7
   LL-2,6-Diaminopimelate ⇌ meso-2,6-Diaminopimelate  (cytosol)
   Genes: hpr:PARA_09250

4. Udp-N-Acetylmuramoyl-L-Alanyl-D-Glutamate:(L)-Meso-2,6-Diaminoheptanedioate Gamma-Ligase (Adp-Forming), EC 6.3.2.13
   meso-2,6-Diaminopimelate + ATP + UDP-N-acetylmuramoyl-L-alanyl-D-glutamate → UDP-N-acetylmuramoyl-L-alanyl-D-gamma-glutamyl-meso-2-6-diaminopimelate + ADP + Phosphate + H+  (cytosol)
   Genes: hpr:PARA_12470

5. UDP-N-acetylmuramoyl-L-alanyl-D-glutamyl-meso-2,6-diaminopimeloyl-D-alanyl-D-alanine synthetase, EC 6.3.2.10, 6.3.2.15
   UDP-N-acetylmuramoyl-L-alanyl-D-gamma-glutamyl-meso-2-6-diaminopimelate + ATP + Ala-Ala ⇌ UDP-N-acetylmuramoyl-L-alanyl-D-glutamyl-6-carboxy-L-lysyl-D-alanyl- D-alanine + ADP + Phosphate + H+  (cytosol)
   Genes: thu:AC731_011185 or aoh:AOV_02885 or halk:CUU95_12670 or hmo:HM1_1592 or hpr:PARA_12480

6. DAP-decarboxylase, EC 4.1.1.20
   H+ + meso-2,6-Diaminopimelate → CO2 + L-Lysine  (cytosol)
   Genes: hpr:PARA_08370

7. Succinyl-Coa:2,3,4,5-Tetrahydropyridine-2,6-Dicarboxylate N-Succinyltransferase, EC 2.3.1.117
   tetrahydrodipicolinate + H2O + Succinyl-CoA ⇌ N-Succinyl-L-2-amino-6-oxopimelate + CoA  (cytosol)
   Genes: sper:EW093_11820 or hpr:PARA_15410

8. N-Succinyl-L-2,6-Diaminoheptanedioate:2-Oxoglutarate Amino-Transferase, EC 2.6.1.17
   2-Oxoglutarate + N-Succinyl-L-2,6-diaminopimelate ⇌ L-Glutamate + N-Succinyl-L-2-amino-6-oxopimelate  (cytosol)

9. (S)-2,3,4,5-tetrahydropyridine-2,6-dicarboxylate:NAD(P)+ oxidoreductase, EC 1.3.1.26
   NAD + tetrahydrodipicolinate ⇌ Dihydrodipicolinate + NADH + H+  (cytosol)
   Genes: hpr:PARA_15620

10. (S)-2,3,4,5-tetrahydropyridine-2,6-dicarboxylate:NAD(P)+ oxidoreductase, EC 1.3.1.26
   NADP + tetrahydrodipicolinate ⇌ NADPH + H+ + Dihydrodipicolinate  (cytosol)
   Genes: hpr:PARA_15620